One subsystem of AGORA 1.03 Faecalibacterium prausnitzii L2-6, a genome-scale metabolic model of Faecalibacterium prausnitzii L2-6: 23 reactions and 12 genes.

1. (S)-2-methylbutanoyl-CoA:oxygen 2,3-oxidoreductase, EC 1.3.99.2
   2 2-methylbutanoyl-CoA(4-) + O2 -> 2 2-methylcrotonoyl-CoA(4-) + 2 H2O  (cytosol)
   Genes: 718252.3.peg.240

2. acyl-CoA dehydrogenase (Isobutiryl-CoA), EC 1.3.99.2
   2 isobutyryl-CoA(4-) + O2 -> 2 2-Methylprop-2-enoyl-CoA + 2 H2O  (cytosol)
   Genes: 718252.3.peg.240

3. dihydroxy-acid dehydratase (2,3-dihydroxy-3-methylbutanoate), EC 4.2.1.9
   (R)-2,3-Dihydroxy-3-methylbutanoate -> 3-methyl-2-oxobutanoate + H2O  (cytosol)
   Genes: 718252.3.peg.678 or 718252.3.peg.766

4. 3-methyl-2-oxobutanoate synthase
   3-Carboxy-3-hydroxy-4-methylpentanoate + CoA + H+ <-> 3-methyl-2-oxobutanoate + Acetyl-CoA + H2O  (cytosol)
   Genes: 718252.3.peg.806

5. Valine Transaminase, EC 2.6.1.42, 2.6.1.6
   2-Oxoglutarate + L-valine <-> 3-methyl-2-oxobutanoate + L-glutamate(1-)  (cytosol)
   Genes: 718252.3.peg.989

6. Isoleucine Transaminase, EC 2.6.1.42
   2-Oxoglutarate + L-isoleucine <-> 3-methyl-2-oxopentanoate + L-glutamate(1-)  (cytosol)
   Genes: 718252.3.peg.989

7. Leucine Transaminase, EC 2.6.1.42, 2.6.1.6, 2.6.1.67
   2-Oxoglutarate + L-leucine <-> 4-methyl-2-oxopentanoate + L-glutamate(1-)  (cytosol)
   Genes: 718252.3.peg.989

8. 3-isopropylmalate dehydrogenase (EC 1.1.1.85)
   3-Carboxy-2-hydroxy-4-methylpentanoate + NAD+ <-> 3-Carboxy-4-methyl-2-oxopentanoate + H+ + NADH  (cytosol)
   Genes: 718252.3.peg.809

9. 2-Oxo-4-methyl-3-carboxypentanoate decarboxylation, EC 1.1.1.85
   3-Carboxy-4-methyl-2-oxopentanoate + H+ -> 4-methyl-2-oxopentanoate + CO2  (cytosol)

10. 3-isopropylmalate dehydratase, EC 4.2.1.33
   3-Carboxy-2-hydroxy-4-methylpentanoate <-> 2-Isopropylmaleate + H2O  (cytosol)
   Genes: 718252.3.peg.807 and 718252.3.peg.808

11. 2-isopropylmalate hydratase, EC 4.2.1.33
   2-Isopropylmaleate + H2O <-> 3-Carboxy-3-hydroxy-4-methylpentanoate  (cytosol)
   Genes: 718252.3.peg.807 and 718252.3.peg.808

12. ketol-acid reductoisomerase (2,3-dihydroxy-3-methylbutanoate), EC 1.1.1.383, 1.1.1.86
   (R)-2,3-Dihydroxy-3-methylbutanoate + NADP+ <-> (S)-2-Acetolactate + H+ + NADPH  (cytosol)
   Genes: 718252.3.peg.765

13. 2-Acetolactate pyruvate-lyase (carboxylating), EC 2.2.1.6
   (S)-2-Acetolactate + Thiamine diphosphate <-> Hydroxy ethyl Thiamin diphosphate + pyruvate  (cytosol)
   Genes: 718252.3.peg.763 and 718252.3.peg.764

14. (S)-2-Aceto-2-hydroxybutanoate pyruvate-lyase (carboxylating)
   2-Oxobutanoate + Hydroxy ethyl Thiamin diphosphate <-> (S)-2-Aceto-2-hydroxybutanoate + Thiamine diphosphate  (cytosol)
   Genes: 718252.3.peg.763 and 718252.3.peg.764

15. (S)-2-Aceto-2-hydroxybutanoate isomerase
   (S)-2-Aceto-2-hydroxybutanoate <-> (R)-3-Hydroxy-3-methyl-2-oxopentanoate  (cytosol)
   Genes: 718252.3.peg.765

16. (R)-2,3-Dihydroxy-3-methylpentanoate:NADP+ oxidoreductase
   (R)-2,3-Dihydroxy-3-methylpentanoate + NADP+ <-> (R)-3-Hydroxy-3-methyl-2-oxopentanoate + H+ + NADPH  (cytosol)
   Genes: 718252.3.peg.765

17. ketol-acid reductoisomerase (2-Acetolactate), EC 1.1.1.86
   (S)-2-Aceto-2-hydroxybutanoate + H+ + NADPH <-> (R)-2,3-Dihydroxy-3-methylpentanoate + NADP+  (cytosol)
   Genes: 718252.3.peg.765

18. Dihydroxy-acid dehydratase (2,3-dihydroxy-3-methylpentanoate), EC 4.2.1.9
   (R)-2,3-Dihydroxy-3-methylpentanoate -> 3-methyl-2-oxopentanoate + H2O  (cytosol)
   Genes: 718252.3.peg.678 or 718252.3.peg.766

19. pyruvatethiamin diphosphate acetaldehydetransferase
   H+ + pyruvate + Thiamine diphosphate -> CO2 + Hydroxy ethyl Thiamin diphosphate  (cytosol)
   Genes: 718252.3.peg.763 and 718252.3.peg.764

20. Lipoamide synthase
   S-Acetyldihydrolipoamide + Thiamine diphosphate -> Hydroxy ethyl Thiamin diphosphate + lipoamide  (cytosol)

21. (S)-2-Acetolactate isomerase
   (S)-2-Acetolactate <-> 2-Oxo-3-hydroxyisovalerate  (cytosol)
   Genes: 718252.3.peg.765

22. ketol-acid reductoisomerase (2,3-dihydroxy-3-methylbutanoate)
   (R)-2,3-Dihydroxy-3-methylbutanoate + NADP+ <-> 2-Oxo-3-hydroxyisovalerate + H+ + NADPH  (cytosol)
   Genes: 718252.3.peg.765

23. 2-Methylacetyl-CoA thiolase, EC 2.3.1.16, 2.3.1.9
   2-methylacetoacetyl-CoA(4-) + CoA -> Acetyl-CoA + Propanoyl-CoA  (cytosol)
   Genes: 718252.3.peg.243

Genes: 718252.3.peg.765, 718252.3.peg.806, 718252.3.peg.763, 718252.3.peg.764, 718252.3.peg.240, 718252.3.peg.678, 718252.3.peg.766, 718252.3.peg.989, 718252.3.peg.809, 718252.3.peg.807, 718252.3.peg.808, 718252.3.peg.243

Subsystem: Valine, leucine, and isoleucine metabolism